One subsystem of 702439.159 (emmamglass/Bacterial_Pathogens_GENRE_Database), a genome-scale metabolic model of Prevotella nigrescens F0103: 5 reactions and 4 genes.
The model file names no subsystems; reactions are grouped by the subsystem or pathway that their identifiers have in BiGG, VMH, KEGG or MetaCyc, so a group may be only a fragment of its pathway.
Gene identifiers with a prefix, such as pit:PIN17_A0739, appear to be sequence matches in KEGG and can belong to other species.

reaction | equation | compartment | EC | gene rule | PMID
Caffeoyl-CoA O-methyltransferase | Caffeoyl-CoA + S-Adenosyl-L-methionine <=> Feruloyl-CoA + S-Adenosyl-homocysteine + H+ | cytosol | 2.1.1.104 | pit:PIN17_A0739 | -
2-phenylacetamide amidohydrolase | 2-Phenylacetamide + H2O + H+ <=> NH3 + PACT | cytosol | 3.5.1.4 | lagg:B0E33_10030 | -
Phenylacetate-Coa Ligase | PACT + ATP + CoA => Phenylacetyl-CoA + PPi + AMP + 2 H+ | cytosol | 6.2.1.30 | dwd:DSCW_47150 | -
3-oxo-5,6-dehydrosuberyl-CoA thiolase | (5Z)-7-carboxy-3-oxohept-5-enoyl-CoA + CoA <=> 5-Carboxy-2-pentenoyl-CoA + Acetyl-CoA | cytosol | 2.3.1.16 | aalg:AREALGSMS7_02917 | -
2-(1,2-Epoxy-1,2-Dihydrophenyl)Acetyl-Coa Isomerase | 2-Oxepin-2(3H)-ylideneacetyl-CoA => 2-(1,2-Epoxy-1,2-dihydrophenyl)acetyl-CoA | cytosol | 5.3.3.18 | aalg:AREALGSMS7_02917 | -

Genes: pit:PIN17_A0739, dwd:DSCW_47150, lagg:B0E33_10030, aalg:AREALGSMS7_02917

Subsystem: Phenylalanine metabolism